AGORA2 Mobiluncus mulieris FB024 16: Folate metabolism
Organism: Mobiluncus mulieris FB024 16
19 reactions and 12 genes.
Reactions are grouped by the subsystem they have in other AGORA2 strains.

1. alkaline phosphatase (Dihydroneopterin), EC 3.1.3.1
   7,8-dihydroneopterin 3-triphosphate(4-) + 3 H2O → Dihydroneopterin + 2 H+ + 3 phosphate  (cytoplasm)
   Genes: HMPREF9278_RS01535

2. Meso-diaminopimelate D-dehydrogenase, EC 1.4.1.16
   meso-2,6-Diaminoheptanedioate + H2O + NADP+ ⇌ H+ + L-2-Amino-6-oxopimelate + NADPH + Ammonium  (cytoplasm)
   Genes: HMPREF9278_RS01125 or HMPREF9278_RS02830

3. dihydropteroate synthase, EC 2.5.1.15
   2-Amino-4-hydroxy-6-hydroxymethyl-7,8-dihydropteridine + 4-Aminobenzoate → Dihydropteroate + H2O  (cytoplasm)
   Genes: HMPREF9278_RS07250

4. dihydrofolate synthase, EC 6.3.2.12
   ATP + Dihydropteroate + L-glutamate → ADP + 7,8-Dihydrofolate + H+ + phosphate  (cytoplasm)
   Genes: HMPREF9278_RS01935 and HMPREF9278_RS01935

5. dihydrofolate reductase, EC 1.5.1.3
   7,8-Dihydrofolate + NADP+ ⇌ Folate + NADPH  (cytoplasm)
   Genes: HMPREF9278_RS02565

6. Dihydrofolate Reductase, EC 1.5.1.3
   7,8-Dihydrofolate + H+ + NADPH ⇌ NADP+ + 5,6,7,8-Tetrahydrofolate  (cytoplasm)
   Genes: HMPREF9278_RS02565

7. TetrahydrofolateL-glutamate gamma-ligase (ADP-forming), EC 6.3.2.17
   ATP + L-glutamate + 5,6,7,8-Tetrahydrofolate → ADP + H+ + phosphate + Tetrahydrofolyl-[Glu](2)  (cytoplasm)
   Genes: HMPREF9278_RS01935 and HMPREF9278_RS01935

8. 5-Formethyltetrahydrofolate Cyclo-Ligase, EC 6.3.3.2
   5-formyltetrahydrofolate(2-) + ATP → ADP + 5,10-Methenyltetrahydrofolate + phosphate  (cytoplasm)
   Genes: HMPREF9278_RS03070

9. Methenyltetrahydrofolate Cyclohydrolase, EC 3.5.4.9
   H2O + 5,10-Methenyltetrahydrofolate ⇌ 10-Formyltetrahydrofolate + H+  (cytoplasm)
   Genes: HMPREF9278_RS02350 and HMPREF9278_RS02350

10. Folylpolyglutamate Synthetase (10Fthf), EC 6.3.2.17
   10-Formyltetrahydrofolate + ATP + 4 L-glutamate → 10-formyltetrahydrofolate-[Glu](5) + ADP + 3 H2O + H+ + phosphate  (cytoplasm)
   Genes: HMPREF9278_RS01935 and HMPREF9278_RS01935

11. formyltetrahydrofolate deformylase, EC 3.5.1.10
   10-Formyltetrahydrofolate + H2O → Formate + H+ + 5,6,7,8-Tetrahydrofolate  (cytoplasm)
   Genes: HMPREF9278_RS08345

12. Methylenetetrahydrofolate Dehydrogenase (NADP), EC 1.5.1.5
   5,10-Methylenetetrahydrofolate + NADP+ ⇌ 5,10-Methenyltetrahydrofolate + NADPH  (cytoplasm)
   Genes: HMPREF9278_RS02350 and HMPREF9278_RS02350

13. 2-amino-4-hydroxy-6-hydroxymethyldihydropteridine diphosphokinase, EC 2.7.6.3
   2-Amino-4-hydroxy-6-hydroxymethyl-7,8-dihydropteridine + ATP → 2-Amino-4-hydroxy-6-hydroxymethyl-7,8-dihydropteridine diphosphate + AMP + H+  (cytoplasm)
   Genes: HMPREF9278_RS07245

14. dihydropteroate synthase, EC 2.5.1.15
   2-Amino-4-hydroxy-6-hydroxymethyl-7,8-dihydropteridine diphosphate + 4-Aminobenzoate → Dihydropteroate + Diphosphate  (cytoplasm)
   Genes: HMPREF9278_RS07250

15. methylenetetrahydrofolate reductase NADPH2, EC 1.5.1.20
   5-Methyltetrahydrofolate + NADP+ ⇌ 2 H+ + 5,10-Methylenetetrahydrofolate + NADPH  (cytoplasm)
   Genes: HMPREF9278_RS07500

16. GTP 7, 8-8, 9-Dihydrolase, EC 3.5.4.16
   GTP + H2O → Formamidopyrimidine nucleoside triphosphate  (cytoplasm)
   Genes: HMPREF9278_RS07255

17. Formamidopyrimidine Nucleoside Triphosphate 7, 8-8, 9-Dihydrolase, EC 3.5.4.16
   Formamidopyrimidine nucleoside triphosphate + H2O → 2,5-Diaminopyrimidine nucleoside triphosphate + Formate + H+  (cytoplasm)
   Genes: HMPREF9278_RS07255

18. GTP 7, 8-8, 9-Dihydrolase, EC 3.5.4.16
   2,5-Diaminopyrimidine nucleoside triphosphate → 2,5-Diamino-6-(5-triphosphoryl-3,4-trihydroxy-2-oxopentyl)- amino-4-oxopyrimidine  (cytoplasm)
   Genes: HMPREF9278_RS07255

19. 2-Amino-4-Hydroxy-6- (Erythro-1, 2, 3-Trihydroxypropyl) Dihydropteridine Triphosphate 7, 8-8, 9-Dihydrolase, EC 3.5.4.16
   7,8-dihydroneopterin 3-triphosphate(4-) + H2O → 2,5-Diamino-6-(5-triphosphoryl-3,4-trihydroxy-2-oxopentyl)- amino-4-oxopyrimidine  (cytoplasm)
   Genes: HMPREF9278_RS07255